One subsystem of Path2Models BMID000000142827, a genome-scale metabolic model of Helicobacter pylori (strain SouthAfrica7): 1 reaction and 1 gene.
The model assigns no subsystems; reactions are grouped by the KEGG pathway of their KEGG reaction, so a group may be only a fragment of its pathway. Arrows are two-way because the pipeline did not curate directions.

reaction | equation | compartment | EC | gene rule | PMID
2-Hydroxy-5-methyl-cis,cis-muconate 2-Oxo-5-methyl-cis-muconate isomerase | 2-Hydroxy-5-methyl-cis,cis-muconate <-> 5-methyl-2-oxo-3-hexene-1,6-dioate | intracellular | 5.3.2.- | HPSA_04475 | -

Subsystem: Xylene degradation